De Novo Triacylglycerol Biosynthesis TG(20:0/i-12:0/i-12:0) (SMP0105652, PW106693)

Organism: Rattus norvegicus
Category: Metabolic

Description
A triglyceride (TG, triacylglycerol, TAG, or triacylglyceride) is an ester derived from glycerol and three fatty acids. Triglycerides are the main constituents of body fat in humans and other animals, as well as vegetable fat. They are also present in the blood to enable the bidirectional transference of adipose fat and blood glucose from the liver, and are a major component of human skin oils (Wikipedia). De novo biosynthesis of triglycerides is also known as the phosphatidic acid pathway, and it is mainly associated with the liver and adipose tissue. All membrane-localized enzymes are coloured dark green in the image. First, dihydroxyacetone phosphate (or glycerone phosphate) from glycolysis is used by the cytosolic enzyme glycerol-3-phosphate dehydrogenase [NAD(+)] to synthesize sn-glycerol 3-phosphate. Second, the mitochondrial outer membrane enzyme glycerol-3-phosphate acyltransferase esterifies an acyl-group to the sn-1 position of sn-glycerol 3-phosphate to form 1-acyl-sn-glycerol 3-phosphate (lysophosphatidic acid or LPA). The next three steps are localized to the endoplasmic reticulum membrane. The enzyme 1-acyl-sn-glycerol-3-phosphate acyltransferase converts LPA into phosphatidic acid (1,2-diacyl-sn-glycerol 3-phosphate) by esterifying an acyl-group to the sn-2 position of the glycerol backbone. Next, magnesium-dependent phosphatidate phosphatase catalyzes the conversion of phosphatidic acid into diacylglycerol. Last, the enzyme diacylglycerol O-acyltransferase synthesizes triacylglycerol from diacylglycerol and a fatty acyl-CoA.

Reactions and transport
1. NADH + Dihydroxyacetone phosphate + Hydrogen Ion => NAD + Glycerol 3-phosphate; catalyst: Glycerol-3-phosphate dehydrogenase [NAD(+)], cytoplasmic (Gpd1l)
2. Eicosanoyl-CoA + Glycerol 3-phosphate => Coenzyme A + LPA(20:0/0:0); catalyst: Glycerol-3-phosphate acyltransferase 2, mitochondrial (Gpat2)
3. Transport: LPA(20:0/0:0) [Mitochondrial Outer Membrane] => LPA(20:0/0:0) [Endoplasmic Reticulum Membrane]
4. LPA(20:0/0:0) + Isododecanoyl-CoA => Coenzyme A + PA(20:0/i-12:0); catalyst: 1-acylglycerol-3-phosphate O-acyltransferase 1
5. Water + PA(20:0/i-12:0) => DG(20:0/i-12:0/0:0) + Phosphate; catalyst: Lipin 2
6. DG(20:0/i-12:0/0:0) + Isododecanoyl-CoA => Coenzyme A + TG(20:0/i-12:0/i-12:0); catalyst: Diacylglycerol O-acyltransferase (Dgat1)

Linked pathways
Glycolysis via Dihydroxyacetone phosphate

Proteins
Glycerol-3-phosphate dehydrogenase [NAD(+)] (Gpd1l, D3ZAP9); Glycerol-3-phosphate acyltransferase 2, mitochondrial (Gpat2, D3ZI76); 1-acylglycerol-3-phosphate O-acyltransferase 1; Lipin 2; Diacylglycerol O-acyltransferase 1 (Dgat1, Q9ERM3)

Metabolites
Coenzyme A; DG(20:0/i-12:0/0:0); Dihydroxyacetone phosphate; Eicosanoyl-CoA; Glycerol 3-phosphate; Hydrogen Ion; Isododecanoyl-CoA; LPA(20:0/0:0); NAD; NADH; PA(20:0/i-12:0); Phosphate; TG(20:0/i-12:0/i-12:0); Water